One subsystem of KBase model GCF_000024065.1, a genome-scale metabolic model of Jonesia denitrificans DSM 20603: 40 reactions and 31 genes.
The model file names no subsystems; reactions are grouped by the subsystem or pathway that their identifiers have in BiGG, VMH, KEGG or MetaCyc, so a group may be only a fragment of its pathway.

- ATP + CMP + H+ ⇌ ADP + CDP in the cytosol. ATP:CMP phosphotransferase (EC 2.7.4.14, 2.7.4.25), encoded by JDEN_RS06405.
- CDP + trdrd → H2O + dCDP + trdox in the cytosol. 2'-Deoxycytidine diphosphate:oxidized-thioredoxin 2'-oxidoreductase (EC 1.17.4.1), encoded by JDEN_RS00115 and JDEN_RS08830 and JDEN_RS08825.
- ATP + dCDP ⇌ ADP + dCTP in the cytosol. ATP:dCDP phosphotransferase (EC 2.7.4.6), encoded by JDEN_RS04890.
- H2O + H+ + dCTP → NH3 + dUTP in the cytosol. dCTP aminohydrolase (EC 3.5.4.13), encoded by JDEN_RS12245.
- ATP + dUDP ⇌ ADP + dUTP in the cytosol. ATP:dUDP phosphotransferase (EC 2.7.4.6), encoded by JDEN_RS04890.
- H2O + dUTP → PPi + 2 H+ + dUMP in the cytosol. dUTP nucleotidohydrolase (EC 3.6.1.19, 3.6.1.23), encoded by JDEN_RS07110.
- ATP + Deoxyuridine ⇌ ADP + H+ + dUMP in the cytosol. ATP:deoxyuridine 5'-phosphotransferase (EC 2.7.1.21), encoded by JDEN_RS07925.
- H2O + dUMP → Phosphate + Deoxyuridine in the cytosol. 2'-Deoxyuridine 5'-monophosphate phosphohydrolase (EC 3.1.3.5), encoded by JDEN_RS03505.
- Phosphate + Deoxyuridine ⇌ Uracil + deoxyribose-1-phosphate in the cytosol. deoxyuridine:orthophosphate 2-deoxy-D-ribosyltransferase (EC 2.4.2.1, 2.4.2.23, 2.4.2.3), encoded by JDEN_RS04180.
- Uracil + ribose-5-phosphate → H2O + Pseudouridine 5'-phosphate in the cytosol. uracil hydro-lyase (adding D-ribose 5-phosphate;pseudouridine-5'-phosphate-forming) (EC 3.2.-.-, 4.2.1.70), encoded by (JDEN_RS05120 and JDEN_RS03085) or (JDEN_RS03210 and JDEN_RS05435 and JDEN_RS06400).
- Uracil + PRPP → PPi + H+ + UMP in the cytosol. UMP:diphosphate phospho-alpha-D-ribosyltransferase (EC 2.4.2.9), encoded by JDEN_RS06680 and JDEN_RS01780.
- H2O + UMP → Phosphate + Uridine in the cytosol. Uridine 5'-monophosphate phosphohydrolase (EC 3.1.3.5), encoded by JDEN_RS03505.
- ATP + H+ + UMP → ADP + UDP in the cytosol. ATP:UMP phosphotransferase (EC 2.7.4.14, 2.7.4.22, 2.7.4.4), no gene assigned.
- Phosphate + Thymidine ⇌ Thymine + deoxyribose-1-phosphate in the cytosol. thymidine:phosphate deoxy-alpha-D-ribosyltransferase (EC 2.4.2.2, 2.4.2.4), encoded by JDEN_RS04150.
- 5-10-Methylenetetrahydrofolate + dUMP → dTMP + Dihydrofolate in the cytosol. 5,10-Methylenetetrahydrofolate:dUMP C-methyltransferase (EC 2.1.1.45), encoded by JDEN_RS05165.
- H2O + dTMP → Phosphate + Thymidine in the cytosol. Thymidylate 5'-phosphohydrolase (EC 3.1.3.35, 3.1.3.5), encoded by JDEN_RS03505.
- ATP + Thymidine ⇌ ADP + H+ + dTMP in the cytosol. ATP:thymidine 5'-phosphotransferase (EC 2.7.1.21), encoded by JDEN_RS07925.
- ATP + H+ + dTMP ⇌ ADP + dTDP in the cytosol. ATP:dTMP phosphotransferase (EC 2.7.4.12, 2.7.4.13, 2.7.4.9), encoded by JDEN_RS10985.
- ATP + dTDP ⇌ ADP + TTP in the cytosol. ATP:dTDP phosphotransferase (EC 2.7.4.6), encoded by JDEN_RS04890.
- ATP + H+ + dCMP ⇌ ADP + dCDP in the cytosol. ATP:dCMP phosphotransferase (EC 2.7.4.14, 2.7.4.25), encoded by JDEN_RS06405.
- NADPH + H+ + trdox ⇌ NADP + trdrd in the cytosol. NADPH:oxidized-thioredoxin oxidoreductase (EC 1.6.4.5, 1.8.1.9), encoded by JDEN_RS12780.
- CTP + trdrd → H2O + dCTP + trdox in the cytosol. 2'-Deoxyuridine 5'-triphosphate:oxydized-thioredoxin 2'-oxidoreductase (EC 1.17.4.2), encoded by JDEN_RS11050.
- UTP + trdrd → H2O + dUTP + trdox in the cytosol. 2'-Deoxyuridine 5'-triphosphate:oxydized-thioredoxin 2'-oxidoreductase (EC 1.17.4.2), encoded by JDEN_RS11050.
- UDP + trdrd → H2O + dUDP + trdox in the cytosol. 2'-Deoxyuridine 5'-diphosphate:oxidized-thioredoxin 2'-oxidoreductase (EC 1.17.4.1), encoded by JDEN_RS08830 and JDEN_RS00115 and JDEN_RS08825.
- ATP + CDP ⇌ ADP + CTP in the cytosol. ATP:CDP phosphotransferase (EC 2.7.4.6), encoded by JDEN_RS04890.
- ATP + NH3 + UTP ⇌ ADP + Phosphate + CTP + 2 H+ in the cytosol. UTP:ammonia ligase(ADP-forming) (EC 6.3.4.2), encoded by JDEN_RS05690.
- H2O + CTP + H+ → NH3 + UTP in the cytosol. CTP aminohydrolase (EC 3.5.4.13), encoded by JDEN_RS12245.
- H2O + ATP + L-Glutamine + UTP → ADP + Phosphate + L-Glutamate + CTP + 2 H+ in the cytosol. UTP:L-glutamine amido-ligase (ADP-forming) (EC 6.3.4.2), encoded by JDEN_RS05690.
- ATP + UDP ⇌ ADP + UTP in the cytosol. ATP:UDP phosphotransferase (EC 2.7.4.6), encoded by JDEN_RS04890.
- H2O + dCMP → Phosphate + Deoxycytidine in the cytosol. 2'-Deoxycytidine 5'-monophosphate phosphohydrolase (EC 3.1.3.-, 3.1.3.5), encoded by JDEN_RS03505.
- H2O + H+ + Deoxycytidine → NH3 + Deoxyuridine in the cytosol. Deoxycytidine aminohydrolase (EC 3.5.4.14, 3.5.4.5), encoded by JDEN_RS04145.
- PRPP + Orotate → PPi + H+ + Orotidylic acid in the cytosol. Orotidine-5'-phosphate:diphosphate phospho-alpha-D-ribosyl-transferase (EC 2.4.2.10), encoded by JDEN_RS12165.
- H+ + Orotidylic acid → CO2 + UMP in the cytosol. orotidine-5'-phosphate carboxy-lyase (UMP-forming) (EC 4.1.1.23), encoded by JDEN_RS06650.
- H2O + S-Dihydroorotate ⇌ H+ + N-Carbamoyl-L-aspartate in the cytosol. (S)-Dihydroorotate amidohydrolase (EC 3.5.2.3), encoded by JDEN_RS06670.
- H2O + CMP → Phosphate + Cytidine in the cytosol. Cytidine-5'-monophosphate phosphohydrolase (EC 3.1.3.5, 3.1.3.91), encoded by JDEN_RS03505.
- ITP + Cytidine ⇌ CMP + H+ + IDP in the cytosol. ITP:cytidine 5'-phosphotransferase (EC 2.7.1.48), encoded by JDEN_RS06405.
- H2O + H+ + Cytidine → NH3 + Uridine in the cytosol. Cytidine aminohydrolase (EC 3.5.4.5), encoded by JDEN_RS04145.
- H2O + UppppU → UTP + H+ + UMP in the cytosol. P1,P4-bis(5'-uridyl)-tetraphosphate uridylohydrolase (EC 3.6.1.17), encoded by JDEN_RS07790.
- H2O + 2 ATP + L-Glutamine + H2CO3 → 2 ADP + Phosphate + L-Glutamate + 2 H+ + Carbamoylphosphate in the cytosol. hydrogen-carbonate:L-glutamine amido-ligase (ADP-forming, carbamate-phosphorylating) (EC 6.3.5.5), encoded by JDEN_RS06655 and JDEN_RS06660.
- L-Aspartate + Carbamoylphosphate → Phosphate + H+ + N-Carbamoyl-L-aspartate in the cytosol. Carbamoyl-phosphate:L-aspartate carbamoyltransferase (EC 2.1.3.2), encoded by JDEN_RS06675.

Subsystem: Pyrimidine metabolism